Pantothenate and CoA biosynthesis in Gardnerella vaginalis
Subsystem of 2702.95 (emmamglass/Gardnerella_Pangenome), a genome-scale metabolic model of Gardnerella vaginalis. It holds 10 reactions and 9 genes.
The model file names no subsystems; reactions are grouped by the subsystem or pathway that their identifiers have in BiGG, VMH, KEGG or MetaCyc, so a group may be only a fragment of its pathway.
Gene identifiers with a prefix, such as bast:BAST_1437, appear to be sequence matches in KEGG and can belong to other species.

1. CoA:apo-[acyl-carrier-protein] pantetheinephosphotransferase (rxn06023_c), EC 2.7.8.-, 2.7.8.7
   apo-ACP + CoA ⇌ Adenosine 3-5-bisphosphate + ACP  (cytosol)
   Genes: bast:BAST_1437

2. Acetolactate Synthase (rxn33164_c), EC 2.2.1.6
   2 Pyruvate + H+ → ALCTT + CO2  (cytosol)
   Genes: btp:D805_0308 or bsca:BBSC_2168

3. 2,3-Dihydroxy-3-Methylbutanoate:Nadp+ Oxidoreductase (Isomerizing) (rxn33637_c), EC 1.1.1.86
   NADPH + H+ + ALCTT ⇌ NADP + 2,3-Dihydroxy-isovalerate  (cytosol)
   Genes: bbv:HMPREF9228_0108

4. 2,3-Dihydroxy-3-methylbutanoate hydro-lyase (rxn32553_c), EC 4.2.1.9
   2,3-Dihydroxy-isovalerate → H2O + 3-Methyl-2-oxobutanoate  (cytosol)
   Genes: bpsp:AH67_03480

5. (R)-Pantoate:NADP+ 2-oxidoreductase (rxn37906_c), EC 1.1.1.169
   Pantoate + NADP ⇌ 2-Dehydropantoate + NADPH + H+  (cytosol)
   Genes: gva:HMPREF0424_1333

6. ATP:pantothenate 4'-phosphotransferase (rxn02128_c), EC 2.7.1.33, 2.7.1.34
   Pantetheine + ATP ⇌ Phosphopantetheine + ADP + H+  (cytosol)
   Genes: bang:BBAG_1461

7. Pantetheine-Phosphate Adenylyltransferase (rxn32643_c), EC 2.7.7.3
   ATP + Phosphopantetheine → Dephospho-CoA + PPi  (cytosol)
   Genes: bast:BAST_0346

8. Dephospho-Coa Kinase (rxn33067_c), EC 2.7.1.24
   ATP + Dephospho-CoA → ADP + CoA + H+  (cytosol)
   Genes: pdo:PSDT_0930

9. ATP:pantothenate 4'-phosphotransferase (rxn12510_c), EC 2.7.1.33
   PAN + ATP ⇌ 4-phosphopantothenate + ADP + H+  (cytosol)
   Genes: bang:BBAG_1461

10. ATP:pantothenate 4'-phosphotransferase (rxn03047_c), EC 2.7.1.33
   N-Pantothenoylcysteine + ATP ⇌ (R)-4'-Phosphopantothenoyl-L-cysteine + ADP + H+  (cytosol)
   Genes: bang:BBAG_1461

Genes: bast:BAST_1437, bpsp:AH67_03480, btp:D805_0308, bsca:BBSC_2168, gva:HMPREF0424_1333, bbv:HMPREF9228_0108, bang:BBAG_1461, bast:BAST_0346, pdo:PSDT_0930